Organism: Escherichia coli O6:H1 (strain CFT073 / ATCC 700928 / UPEC)
Category: Metabolite Pathway / Metabolic
Propagated by homology from SMP0653518

## Summary
The metabolism of 1-Acyl-sn-glycero-3-phosphoethanolamine compounds represents a tightly coordinated sequence of biosynthetic and degradative processes that connect lipid metabolism with central carbon pathways such as glycolysis. The pathway typically begins with the formation of glycerol 3-phosphate, generated through the NADPH-dependent reduction of dihydroxyacetone phosphate (DHAP) by glycerol-3-phosphate dehydrogenase, linking the lipid pathway to glycolytic intermediates. This glycerol 3-phosphate then serves as a foundational scaffold for phospholipid biosynthesis. In the first acylation step, glycerol-3-phosphate acyltransferase transfers an acyl group from a corresponding acyl-CoA (such as lauroyl-, myristoyl-, or palmitoyl-CoA) to the sn-1 position, producing a lysophosphatidic acid (LysoPA) species. A second acyl chain, typically unsaturated, is added at the sn-2 position by 1-acylglycerol-3-phosphate O-acyltransferase, forming a fully acylated phosphatidic acid (PA). This PA is then activated by CDP-diglyceride synthetase using cytidine triphosphate (CTP) to yield CDP-diacylglycerol (CDP-DG), a key intermediate in the biosynthesis of phospholipids. Through the action of phosphatidylserine synthase, L-serine is incorporated to form phosphatidylserine (PS), which is subsequently decarboxylated by phosphatidylserine decarboxylase to produce phosphatidylethanolamine (PE). This PE can then undergo N-acylation of its ethanolamine headgroup, catalyzed by phospholipase A1, which transfers an additional acyl group (often saturated) from an acyl-CoA to form 1-Acyl-sn-glycero-3-phosphoethanolamine (N-acyl-PE). At this point, the N-acyl-PE molecule may function as a membrane-associated signaling or structural lipid. However, it can also be routed back into central metabolism. Glycerophosphoryl diester phosphodiesterase hydrolyzes the compound to yield 1-acyl-sn-glycerol 3-phosphate, ethanolamine, and a proton. The liberated ethanolamine is further catabolized by ethanolamine ammonia-lyase, which converts it into acetaldehyde and ammonia. Acetaldehyde is then oxidized by acetaldehyde dehydrogenase in the presence of NAD⁺ and Coenzyme A to form acetyl-CoA, a core metabolic intermediate that feeds directly into the TCA cycle or glycolysis via the acetyl-CoA.

## References
PMID 8041620, PMID 9278503, PMID 16738553, PMID 10074094, PMID 6251087, PMID 6997313, PMID 1557036, PMID 2995358, PMID 2002065, PMID 9205837, PMID 3042771, PMID 7610040, PMID 1851953, PMID 2829735, PMID 9098055

Pathway: 2-Acyl-sn-glycero-3-phosphoethanolamine (N-C16:0) metabolism (SMP0677518)